A KEGG organism pathway
Organism: Staphylococcus aureus USA300-ISMMS1 (MRSA) (Prokaryotes > Bacteria > Bacilli > Staphylococcus)
Projected from a reference pathway through KEGG orthologs, so not all of it need apply to this organism.

## Reaction sequence 1
1) 5-Phospho-alpha-D-ribose 1-diphosphate + L-Glutamine => 5-Phosphoribosylamine. 5-Phosphoribosylamine + Diphosphate + L-Glutamate <=> L-Glutamine + 5-Phospho-alpha-D-ribose 1-diphosphate + H2O (R01072, EC 2.4.2.14). Catalysed by amidophosphoribosyltransferase: AZ30_05110.
2) 5-Phosphoribosylamine => 5'-Phosphoribosylglycinamide. ATP + 5-Phosphoribosylamine + Glycine <=> ADP + Orthophosphate + 5'-Phosphoribosylglycinamide (R04144, EC 6.3.4.13). Catalysed by phosphoribosylamine---glycine ligase: AZ30_05130.
3) 5'-Phosphoribosylglycinamide => 5'-Phosphoribosyl-N-formylglycinamide. 10-Formyltetrahydrofolate + 5'-Phosphoribosylglycinamide <=> Tetrahydrofolate + 5'-Phosphoribosyl-N-formylglycinamide (R04325, EC 2.1.2.2). Catalysed by phosphoribosylglycinamide formyltransferase 1: AZ30_05120.
4) 5'-Phosphoribosyl-N-formylglycinamide => 2-(Formamido)-N1-(5'-phosphoribosyl)acetamidine. ATP + 5'-Phosphoribosyl-N-formylglycinamide + L-Glutamine + H2O <=> ADP + Orthophosphate + 2-(Formamido)-N1-(5'-phosphoribosyl)acetamidine + L-Glutamate (R04463, EC 6.3.5.3). Catalysed by phosphoribosylformylglycinamidine synthase subunit PurS: AZ30_05095; phosphoribosylformylglycinamidine synthase subunit PurQ / glutaminase: AZ30_05100; phosphoribosylformylglycinamidine synthase subunit PurL: AZ30_05105.
5) 2-(Formamido)-N1-(5'-phosphoribosyl)acetamidine => Aminoimidazole ribotide. ATP + 2-(Formamido)-N1-(5'-phosphoribosyl)acetamidine <=> ADP + Orthophosphate + Aminoimidazole ribotide (R04208, EC 6.3.3.1). Catalysed by phosphoribosylformylglycinamidine cyclo-ligase: AZ30_05115.
6) Aminoimidazole ribotide => 5-Carboxyamino-1-(5-phospho-D-ribosyl)imidazole. ATP + Aminoimidazole ribotide + HCO3- <=> ADP + Orthophosphate + 5-Carboxyamino-1-(5-phospho-D-ribosyl)imidazole (R07404, EC 6.3.4.18). Catalysed by 5-(carboxyamino)imidazole ribonucleotide synthase: AZ30_05085.
7) 5-Carboxyamino-1-(5-phospho-D-ribosyl)imidazole <=> 1-(5-Phospho-D-ribosyl)-5-amino-4-imidazolecarboxylate (R07405, EC 5.4.99.18). Catalysed by 5-(carboxyamino)imidazole ribonucleotide mutase: AZ30_05080.
8) 1-(5-Phospho-D-ribosyl)-5-amino-4-imidazolecarboxylate <=> 1-(5'-Phosphoribosyl)-5-amino-4-(N-succinocarboxamide)-imidazole. ATP + 1-(5-Phospho-D-ribosyl)-5-amino-4-imidazolecarboxylate + L-Aspartate <=> ADP + Orthophosphate + 1-(5'-Phosphoribosyl)-5-amino-4-(N-succinocarboxamide)-imidazole (R04591, EC 6.3.2.6). Catalysed by phosphoribosylaminoimidazole-succinocarboxamide synthase: AZ30_05090.
9) 1-(5'-Phosphoribosyl)-5-amino-4-(N-succinocarboxamide)-imidazole <=> 1-(5'-Phosphoribosyl)-5-amino-4-imidazolecarboxamide. 1-(5'-Phosphoribosyl)-5-amino-4-(N-succinocarboxamide)-imidazole <=> Fumarate + 1-(5'-Phosphoribosyl)-5-amino-4-imidazolecarboxamide (R04559, EC 4.3.2.2). Catalysed by adenylosuccinate lyase: AZ30_10170.
10) 1-(5'-Phosphoribosyl)-5-amino-4-imidazolecarboxamide => 1-(5'-Phosphoribosyl)-5-formamido-4-imidazolecarboxamide. 10-Formyltetrahydrofolate + 1-(5'-Phosphoribosyl)-5-amino-4-imidazolecarboxamide <=> Tetrahydrofolate + 1-(5'-Phosphoribosyl)-5-formamido-4-imidazolecarboxamide (R04560, EC 2.1.2.3). Catalysed by phosphoribosylaminoimidazolecarboxamide formyltransferase / IMP cyclohydrolase: AZ30_05125.
11) 1-(5'-Phosphoribosyl)-5-formamido-4-imidazolecarboxamide <=> IMP. IMP + H2O <=> 1-(5'-Phosphoribosyl)-5-formamido-4-imidazolecarboxamide (R01127, EC 3.5.4.10). Catalysed by phosphoribosylaminoimidazolecarboxamide formyltransferase / IMP cyclohydrolase: AZ30_05125.

## Reaction sequence 2
1) IMP => Xanthosine 5'-phosphate. IMP + NAD+ + H2O <=> Xanthosine 5'-phosphate + NADH + H+ (R01130, EC 1.1.1.205). Catalysed by IMP dehydrogenase: AZ30_01995.
2) Xanthosine 5'-phosphate => GMP. ATP + Xanthosine 5'-phosphate + Ammonia <=> AMP + Diphosphate + GMP (R01230, EC 6.3.5.2). Catalysed by GMP synthase (glutamine-hydrolysing): AZ30_02000. Alternatively: ATP + Xanthosine 5'-phosphate + L-Glutamine + H2O <=> AMP + Diphosphate + GMP + L-Glutamate (R01231, EC 6.3.5.2). Catalysed by GMP synthase (glutamine-hydrolysing): AZ30_02000.
3) GMP <=> GDP. ATP + GMP <=> ADP + GDP (R00332, EC 2.7.4.8). Catalysed by guanylate kinase: AZ30_05805.
4) GDP <=> GTP. ATP + GDP <=> ADP + GTP (R00330, EC 2.7.4.6). Catalysed by nucleoside-diphosphate kinase: AZ30_07175.

## Reaction sequence 3
1) IMP => N6-(1,2-Dicarboxyethyl)-AMP. GTP + IMP + L-Aspartate <=> GDP + Orthophosphate + N6-(1,2-Dicarboxyethyl)-AMP (R01135, EC 6.3.4.4). Catalysed by adenylosuccinate synthase: AZ30_00085.
2) N6-(1,2-Dicarboxyethyl)-AMP => AMP. N6-(1,2-Dicarboxyethyl)-AMP <=> Fumarate + AMP (R01083, EC 4.3.2.2). Catalysed by adenylosuccinate lyase: AZ30_10170.
3) AMP <=> ADP. ATP + AMP <=> 2 ADP (R00127, EC 2.7.4.3). Catalysed by adenylate kinase: AZ30_11780.
4) ADP <=> ATP. ATP + NDP <=> ADP + Nucleoside triphosphate (R00331, EC 2.7.4.6). Catalysed by nucleoside-diphosphate kinase: AZ30_07175.

## Reaction sequence 4
1) ADP => dADP. dADP + Thioredoxin disulfide + H2O <=> Thioredoxin + ADP (R02017, EC 1.17.4.1). Catalysed by ribonucleoside-diphosphate reductase alpha chain: AZ30_03800; ribonucleoside-diphosphate reductase beta chain: AZ30_03805.
2) dADP <=> dATP. ATP + dADP <=> ADP + dATP (R01137, EC 2.7.4.6). Catalysed by nucleoside-diphosphate kinase: AZ30_07175.
3) New starting compound: GDP => dGDP. dGDP + Thioredoxin disulfide + H2O <=> GDP + Thioredoxin (R02019, EC 1.17.4.1). Catalysed by ribonucleoside-diphosphate reductase alpha chain: AZ30_03800; ribonucleoside-diphosphate reductase beta chain: AZ30_03805.
4) dGDP <=> dGTP. ATP + dGDP <=> ADP + dGTP (R01857, EC 2.7.4.6). Catalysed by nucleoside-diphosphate kinase: AZ30_07175.
5) New starting compound: CDP => dCDP. dCDP + Thioredoxin disulfide + H2O <=> Thioredoxin + CDP (R02024, EC 1.17.4.1). Catalysed by ribonucleoside-diphosphate reductase alpha chain: AZ30_03800; ribonucleoside-diphosphate reductase beta chain: AZ30_03805.
6) dCDP => dCTP. ATP + dCDP <=> ADP + dCTP (R02326, EC 2.7.4.6). Catalysed by nucleoside-diphosphate kinase: AZ30_07175.
7) New starting compound: UDP => dUDP. dUDP + Thioredoxin disulfide + H2O <=> Thioredoxin + UDP (R02018, EC 1.17.4.1). Catalysed by ribonucleoside-diphosphate reductase alpha chain: AZ30_03800; ribonucleoside-diphosphate reductase beta chain: AZ30_03805.
8) dUDP => dUTP. ATP + dUDP <=> ADP + dUTP (R02331, EC 2.7.4.6). Catalysed by nucleoside-diphosphate kinase: AZ30_07175.

## Further reactions
- Adenosine => Inosine. Adenosine + H2O <=> Inosine + Ammonia (R01560, EC 3.5.4.4). Catalysed by purine-nucleoside/S-methyl-5'-thioadenosine phosphorylase / adenosine deaminase: AZ30_05690.
- Inosine <=> Hypoxanthine. Inosine + Orthophosphate <=> Hypoxanthine + alpha-D-Ribose 1-phosphate (R01863, EC 2.4.2.1). Catalysed by purine-nucleoside phosphorylase: deoD (AZ30_00705), deoD (AZ30_11285); purine-nucleoside/S-methyl-5'-thioadenosine phosphorylase / adenosine deaminase: AZ30_05690.
- Guanosine <=> Guanine. Guanosine + Orthophosphate <=> Guanine + alpha-D-Ribose 1-phosphate (R02147, EC 2.4.2.1). Catalysed by purine-nucleoside phosphorylase: deoD; purine-nucleoside/S-methyl-5'-thioadenosine phosphorylase / adenosine deaminase: AZ30_05690.
- D-Ribose 5-phosphate => 5-Phospho-alpha-D-ribose 1-diphosphate. ATP + D-Ribose 5-phosphate <=> AMP + 5-Phospho-alpha-D-ribose 1-diphosphate (R01049, EC 2.7.6.1). Catalysed by ribose-phosphate pyrophosphokinase: AZ30_02450.
- 1-(5'-Phosphoribosyl)-5-amino-4-imidazolecarboxamide <=> 5-Amino-4-imidazolecarboxyamide. 1-(5'-Phosphoribosyl)-5-amino-4-imidazolecarboxamide + Diphosphate <=> 5-Amino-4-imidazolecarboxyamide + 5-Phospho-alpha-D-ribose 1-diphosphate (R04378, EC 2.4.2.7). Catalysed by adenine phosphoribosyltransferase: AZ30_08320.
- Hypoxanthine => IMP. IMP + Diphosphate <=> Hypoxanthine + 5-Phospho-alpha-D-ribose 1-diphosphate (R01132, EC 2.4.2.8). Catalysed by hypoxanthine phosphoribosyltransferase: AZ30_02500.
- Adenine <=> Deoxyadenosine. Deoxyadenosine + Orthophosphate <=> Adenine + 2-Deoxy-D-ribose 1-phosphate (R02557, EC 2.4.2.1). Catalysed by purine-nucleoside phosphorylase: deoD.
- Deoxyadenosine => dAMP. ATP + Deoxyadenosine <=> ADP + dAMP (R02089, EC 2.7.1.76). Catalysed by deoxyadenosine/deoxycytidine kinase: AZ30_02815.
- dAMP <=> dADP. ATP + dAMP <=> ADP + dADP (R01547, EC 2.7.4.3). Catalysed by adenylate kinase: AZ30_11780.
- Deoxyinosine <=> Hypoxanthine. Deoxyinosine + Orthophosphate <=> Hypoxanthine + 2-Deoxy-D-ribose 1-phosphate (R02748, EC 2.4.2.1). Catalysed by purine-nucleoside phosphorylase: deoD.
- AMP <=> Adenine. AMP + Diphosphate <=> Adenine + 5-Phospho-alpha-D-ribose 1-diphosphate (R00190, EC 2.4.2.7). Catalysed by adenine phosphoribosyltransferase: AZ30_08320.
- Adenosine <=> Adenine. Adenosine + Orthophosphate <=> Adenine + alpha-D-Ribose 1-phosphate (R01561, EC 2.4.2.1). Catalysed by purine-nucleoside phosphorylase: deoD; purine-nucleoside/S-methyl-5'-thioadenosine phosphorylase / adenosine deaminase: AZ30_05690.
- Xanthine => Xanthosine 5'-phosphate. Xanthosine 5'-phosphate + Diphosphate <=> Xanthine + 5-Phospho-alpha-D-ribose 1-diphosphate (R02142, EC 2.4.2.22, 2.4.2.8). Catalysed by hypoxanthine phosphoribosyltransferase: AZ30_02500; xanthine phosphoribosyltransferase: AZ30_01985.
- Xanthosine <=> Xanthine. Xanthosine + Orthophosphate <=> Xanthine + alpha-D-Ribose 1-phosphate (R02297, EC 2.4.2.1). Catalysed by purine-nucleoside phosphorylase: deoD.
- Urea => HCO3- + Ammonia. Urea + 2 H2O <=> HCO3- + 2 Ammonia (R13420, EC 3.5.1.5). Catalysed by urease subunit alpha: AZ30_12075; urease subunit beta: ureB (AZ30_12070); urease subunit gamma: AZ30_12065.
- Carbamoyl phosphate => HCO3- + Ammonia. ATP + Ammonia + HCO3- <=> ADP + Carbamoyl phosphate + H2O (R00150, EC 2.7.2.2). Catalysed by carbamate kinase: AZ30_00320, AZ30_05590, AZ30_13770.
- P1,P4-Bis(5'-adenosyl)tetraphosphate => ADP. P1,P4-Bis(5'-adenosyl)tetraphosphate + H2O <=> 2 ADP (R00125, EC 3.6.1.41). Catalysed by bis(5'-nucleosyl)-tetraphosphatase (symmetrical): AZ30_08115.
- ATP => dATP. ATP + Formate <=> dATP + CO2 + H2O (R11634, EC 1.1.98.6). Catalysed by ribonucleoside-triphosphate reductase (formate): AZ30_13690.
- GMP => IMP. IMP + Ammonia + NADP+ <=> GMP + NADPH + H+ (R01134, EC 1.7.1.7). Catalysed by GMP reductase: AZ30_06505.
- Guanine => GMP. GMP + Diphosphate <=> Guanine + 5-Phospho-alpha-D-ribose 1-diphosphate (R01229, EC 2.4.2.22, 2.4.2.8). Catalysed by hypoxanthine phosphoribosyltransferase: AZ30_02500; xanthine phosphoribosyltransferase: AZ30_01985.
- dGTP => dGMP. dGTP + H2O <=> dGMP + Diphosphate (R01855, EC 3.6.1.-). Catalysed by XTP/dITP diphosphohydrolase: AZ30_05505.
- Deoxyguanosine <=> dGMP. ATP + Deoxyguanosine <=> ADP + dGMP (R01967, EC 2.7.1.113). Catalysed by deoxyguanosine kinase: AZ30_02820.
- dGMP <=> dGDP. ATP + dGMP <=> ADP + dGDP (R02090, EC 2.7.4.8). Catalysed by guanylate kinase: AZ30_05805.
- N6-Succino-2-amino-2'-deoxyadenylate => dZMP. N6-Succino-2-amino-2'-deoxyadenylate <=> dZMP + Fumarate (R12851, EC 4.3.2.2). Catalysed by adenylosuccinate lyase: AZ30_10170.
- dZMP => dZDP. dZMP + ATP <=> dZDP + ADP (R12852, EC 2.7.4.8). Catalysed by guanylate kinase: AZ30_05805.
- dZDP => dZTP. dZDP + ATP <=> dZTP + ADP (R12853, EC 2.7.4.6). Catalysed by nucleoside-diphosphate kinase: AZ30_07175.
- Deoxyguanosine <=> Guanine. Deoxyguanosine + Orthophosphate <=> Guanine + 2-Deoxy-D-ribose 1-phosphate (R01969, EC 2.4.2.1). Catalysed by purine-nucleoside phosphorylase: deoD.
- GTP => Guanosine 3'-diphosphate 5'-triphosphate. ATP + GTP <=> AMP + Guanosine 3'-diphosphate 5'-triphosphate (R00429, EC 2.7.6.5). Catalysed by GTP diphosphokinase / guanosine-3',5'-bis(diphosphate) 3'-diphosphatase: AZ30_08315; GTP pyrophosphokinase: AZ30_04780, AZ30_13145.
- Guanosine 3',5'-bis(diphosphate) <=> GDP. Guanosine 3',5'-bis(diphosphate) + H2O <=> GDP + Diphosphate (R00336, EC 3.1.7.2). Catalysed by GTP diphosphokinase / guanosine-3',5'-bis(diphosphate) 3'-diphosphatase: AZ30_08315.
- GTP => dGTP. GTP + Formate <=> dGTP + CO2 + H2O (R11633, EC 1.1.98.6). Catalysed by ribonucleoside-triphosphate reductase (formate): AZ30_13690.
- IDP <=> ITP. ATP + IDP <=> ADP + ITP (R00722, EC 2.7.4.6). Catalysed by nucleoside-diphosphate kinase: AZ30_07175.
- ITP => IMP. ITP + H2O <=> IMP + Diphosphate (R00720, EC 3.6.1.66). Catalysed by XTP/dITP diphosphohydrolase: AZ30_05505.
- ADP-ribose => D-Ribose 5-phosphate. ADP-ribose + H2O <=> AMP + D-Ribose 5-phosphate (R01054, EC 3.6.1.13, 3.6.1.-). Catalysed by ADP-ribose diphosphatase: AZ30_07650.
- alpha-D-Ribose 1-phosphate <=> D-Ribose 5-phosphate (R01057, EC 5.4.2.2, 5.4.2.7). Catalysed by phosphoglucomutase: AZ30_13060; phosphopentomutase: AZ30_00720.
- XTP => Xanthosine 5'-phosphate. XTP + H2O <=> Xanthosine 5'-phosphate + Diphosphate (R02720, EC 3.6.1.66). Catalysed by XTP/dITP diphosphohydrolase: AZ30_05505.
- dIDP <=> dITP. ATP + dIDP <=> ADP + dITP (R03530, EC 2.7.4.6). Catalysed by nucleoside-diphosphate kinase: AZ30_07175.
- dITP => 2'-Deoxyinosine 5'-phosphate. dITP + H2O <=> 2'-Deoxyinosine 5'-phosphate + Diphosphate (R03531, EC 3.6.1.66). Catalysed by XTP/dITP diphosphohydrolase: AZ30_05505.
- 2',3'-Cyclic AMP => 3'-AMP. 2',3'-Cyclic AMP + H2O <=> 3'-AMP (R03537, EC 3.1.4.16). Catalysed by 2',3'-cyclic-nucleotide 2'-phosphodiesterase: AZ30_06205.
- 2',3'-Cyclic GMP => Guanosine 3'-phosphate. 2',3'-Cyclic GMP + H2O <=> Guanosine 3'-phosphate (R05135, EC 3.1.4.16). Catalysed by 2',3'-cyclic-nucleotide 2'-phosphodiesterase: AZ30_06205.

Name of this pathway: Purine metabolism - Staphylococcus aureus USA300-ISMMS1 (MRSA)
KEGG pathway saui00230
Class: Metabolism > Nucleotide metabolism

## Modules complete in this genome
- De novo purine biosynthesis, PRPP + glutamine => IMP (M00048)
- Adenine ribonucleotide biosynthesis, IMP => ADP,ATP (M00049)
- Guanine ribonucleotide biosynthesis, IMP => GDP,GTP (M00050)
- Deoxyribonucleotide biosynthesis, ADP/GDP/CDP/UDP => dATP/dGTP/dCTP/dUTP (M00053)
- PRPP biosynthesis, ribose-5P => PRPP (M00005)
